4-hydroxymandelate degradation in an organism or community that the file does not name
Subsystem of GCA_001077535.2 (dienerlab/2026_strain_course), a genome-scale metabolic model of an organism or community that the file does not name. It holds 4 reactions and 2 genes.

- H2O + NAD + p-Hydroxybenzaldehyde <-> 2 H+ + NADH + 4-Hydroxybenzoate in the cytosol. 4-hydroxybenzaldehyde:NAD+ oxidoreductase (EC 1.2.1.28), encoded by CP011968_1_2153 or CP011968_1_621.
- H2O + NADP + p-Hydroxybenzaldehyde <-> 2 H+ + NADPH + 4-Hydroxybenzoate in the cytosol. 4-Hydroxybenzaldehyde:NADP+ oxidoreductase (EC 1.2.1.96), encoded by CP011968_1_2153 or CP011968_1_621.
- H2O + NAD + 3-Hydroxybenzaldehyde <-> 2 H+ + NADH + 3-Hydroxybenzoate in the cytosol. 3-hydroxybenzaldehyde:NAD+ oxidoreductase (EC 1.2.1.28), encoded by CP011968_1_2153 or CP011968_1_621.
- NAD + D-glucose-6-phosphate -> H+ + NADH + 6-phospho-D-glucono-1-5-lactone in the cytosol. G6PDH1 (EC 1.2.1.67), encoded by CP011968_1_621.

Genes: CP011968_1_2153, CP011968_1_621